L-idonate degradation in Enterobacter hormaechei
Subsystem of Enterobacter-Hormaechei (paromita98/RECONSTRUCTION-OF-GENOME-SCALE-METABOLIC-MODEL), a genome-scale metabolic model of Enterobacter hormaechei. It holds 5 reactions.

- ATP + GLCN → H+ + ADP + 6-Phospho-D-gluconate in the cytosol. ATP:D-Gluconate 6-phosphotransferase (EC 2.7.1.12), no gene assigned. KEGG R01737; MetaNetX MNXR100390.
- NAD + GLCN ⇌ H+ + NADH + 5-Dehydrogluconate in the cytosol. D-Gluconate:NAD+ 5-oxidoreductase (EC 1.1.1.69), no gene assigned. KEGG R01738; MetaNetX MNXR107148.
- NADP + GLCN ⇌ H+ + NADPH + 5-Dehydrogluconate in the cytosol. D-Gluconate:NADP+ 5-oxidoreductase (EC 1.1.1.69), no gene assigned. KEGG R01740; MetaNetX MNXR95065.
- NAD + L-Idonate ⇌ H+ + NADH + 5-Dehydrogluconate in the cytosol. L-Idonate:NAD oxidoreductase (EC 1.1.1.264, 1.1.1.128), no gene assigned. KEGG R05683; MetaNetX MNXR100801.
- NADP + L-Idonate ⇌ H+ + NADPH + 5-Dehydrogluconate in the cytosol. L-Idonate:NADP oxidoreductase (EC 1.1.1.264, 1.1.1.128), no gene assigned. KEGG R05684; MetaNetX MNXR100802.